A KEGG organism pathway
Organism: Vibrio cholerae O49 1154-74 (Prokaryotes > Bacteria > other Gammaproteobacteria > Vibrio)
The steps and any description are KEGG's general ones. This genome's genes are matched to them by orthology.

## Reaction sequence 1
1. L-Glutamate => L-Glutamyl-tRNA(Glu). tRNA(Glu) + L-Glutamate + ATP <=> L-Glutamyl-tRNA(Glu) + Diphosphate + AMP (R05578, EC 6.1.1.17). Catalysed by glutamyl-tRNA synthetase: gltX (VAA049_662).
2. L-Glutamyl-tRNA(Glu) => (S)-4-Amino-5-oxopentanoate. L-Glutamyl-tRNA(Glu) + NADPH + H+ <=> (S)-4-Amino-5-oxopentanoate + tRNA(Glu) + NADP+ (R04109, EC 1.2.1.70). Catalysed by glutamyl-tRNA reductase: hemA (VAA049_712).
3. (S)-4-Amino-5-oxopentanoate => 5-Aminolevulinate. 5-Aminolevulinate <=> (S)-4-Amino-5-oxopentanoate (R02272, EC 5.4.3.8). Catalysed by glutamate-1-semialdehyde 2,1-aminomutase: hemL (VAA049_3068).
4. 5-Aminolevulinate => Porphobilinogen. 2 5-Aminolevulinate <=> Porphobilinogen + 2 H2O (R00036, EC 4.2.1.24). Catalysed by porphobilinogen synthase: VAA049_92.
5. Porphobilinogen => Hydroxymethylbilane. 4 Porphobilinogen + H2O <=> Hydroxymethylbilane + 4 Ammonia (R00084, EC 2.5.1.61). Catalysed by hydroxymethylbilane synthase: hemC (VAA049_104).
6. Hydroxymethylbilane => Uroporphyrinogen III. Hydroxymethylbilane <=> Uroporphyrinogen III + H2O (R03165, EC 4.2.1.75). Catalysed by uroporphyrinogen-III synthase: VAA049_103.
7. Uroporphyrinogen III => Coproporphyrinogen III. Uroporphyrinogen III <=> Coproporphyrinogen III + 4 CO2 (R03197, EC 4.1.1.37). Catalysed by uroporphyrinogen decarboxylase: hemE (VAA049_3361).
8. Coproporphyrinogen III => Protoporphyrinogen IX. Coproporphyrinogen III + Oxygen <=> Protoporphyrinogen IX + 2 CO2 + 2 H2O (R03220, EC 1.3.3.3). Catalysed by coproporphyrinogen III oxidase: VAA049_42. Alternatively: Coproporphyrinogen III + 2 S-Adenosyl-L-methionine <=> Protoporphyrinogen IX + 2 CO2 + 2 L-Methionine + 2 5'-Deoxyadenosine (R06895, EC 1.3.98.3). Catalysed by oxygen-independent coproporphyrinogen III oxidase: hemN (VAA049_100).
9. Protoporphyrinogen IX => Protoporphyrin. Protoporphyrinogen IX + 3 Quinone <=> Protoporphyrin + 3 Hydroquinone (R09489, EC 1.3.5.3). Catalysed by menaquinone-dependent protoporphyrinogen oxidase: VAA049_3544.
10. Protoporphyrin => Heme. Protoporphyrin + Fe2+ <=> Heme + 2 H+ (R00310, EC 4.98.1.1). Catalysed by protoporphyrin/coproporphyrin ferrochelatase: hemH (VAA049_2760).

## Reaction sequence 2
1. Cob(II)yrinate a,c diamide => Adenosyl cobyrinate a,c diamide. 2 ATP + 2 Cob(II)yrinate a,c diamide + [Reduced NADPH---hemoprotein reductase] <=> 2 Triphosphate + 2 Adenosyl cobyrinate a,c diamide + [Oxidized NADPH---hemoprotein reductase] (R12184, EC 2.5.1.17). Catalysed by cob(I)alamin adenosyltransferase: cobO (VAA049_2712).
2. Adenosyl cobyrinate a,c diamide => Adenosyl cobyrinate hexaamide. Adenosyl cobyrinate a,c diamide + 4 L-Glutamine + 4 ATP + 4 H2O <=> Adenosyl cobyrinate hexaamide + 4 L-Glutamate + 4 Orthophosphate + 4 ADP (R05225, EC 6.3.5.10). Catalysed by adenosylcobyric acid synthase: cobQ (VAA049_2224).
3. Adenosyl cobyrinate hexaamide => Adenosyl cobinamide. ATP + Adenosyl cobyrinate hexaamide + (R)-1-Aminopropan-2-ol <=> ADP + Orthophosphate + Adenosyl cobinamide (R07302, EC 6.3.1.10). Catalysed by adenosylcobinamide-phosphate synthase: VAA049_511.
4. Adenosyl cobinamide => Adenosyl cobinamide phosphate. Adenosyl cobinamide + ATP <=> Adenosyl cobinamide phosphate + ADP (R05221, EC 2.7.1.156). Catalysed by adenosylcobinamide kinase / adenosylcobinamide-phosphate guanylyltransferase: VAA049_2505. Alternatively: Adenosyl cobinamide + GTP <=> Adenosyl cobinamide phosphate + GDP (R06558, EC 2.7.1.156). Catalysed by adenosylcobinamide kinase / adenosylcobinamide-phosphate guanylyltransferase: VAA049_2505.
Alternative to steps 3-4: Adenosyl cobyrinate hexaamide => Adenosyl cobinamide phosphate. Adenosyl cobyrinate hexaamide + D-1-Aminopropan-2-ol O-phosphate + ATP <=> Adenosyl cobinamide phosphate + ADP + Orthophosphate (R06529, EC 6.3.1.10). Catalysed by adenosylcobinamide-phosphate synthase: VAA049_511.
5. Adenosyl cobinamide phosphate => Adenosine-GDP-cobinamide. Adenosyl cobinamide phosphate + GTP <=> Adenosine-GDP-cobinamide + Diphosphate (R05222, EC 2.7.7.62). Catalysed by adenosylcobinamide kinase / adenosylcobinamide-phosphate guanylyltransferase: VAA049_2505.
6. New starting compound: Dimethylbenzimidazole => N1-(5-Phospho-alpha-D-ribosyl)-5,6-dimethylbenzimidazole. Nicotinate D-ribonucleotide + Dimethylbenzimidazole <=> Nicotinate + N1-(5-Phospho-alpha-D-ribosyl)-5,6-dimethylbenzimidazole + H+ (R04148, EC 2.4.2.21). Catalysed by nicotinate-nucleotide--dimethylbenzimidazole phosphoribosyltransferase: cobT (VAA049_2507).
7. N1-(5-Phospho-alpha-D-ribosyl)-5,6-dimethylbenzimidazole => alpha-Ribazole. N1-(5-Phospho-alpha-D-ribosyl)-5,6-dimethylbenzimidazole + H2O <=> alpha-Ribazole + Orthophosphate (R04594, EC 3.1.3.73). Catalysed by alpha-ribazole phosphatase: VAA049_2504.
8. Adenosine-GDP-cobinamide + alpha-Ribazole => Cobamide coenzyme. Cobamide coenzyme + GMP <=> Adenosine-GDP-cobinamide + alpha-Ribazole (R05223, EC 2.7.8.26). Catalysed by adenosylcobinamide-GDP ribazoletransferase: cobS (VAA049_2506).

## Reaction sequence 3 (genes listed for only part of it)
1. L-Glutamyl-tRNA(Glu) => (S)-4-Amino-5-oxopentanoate. Reaction R04109 (hemA), as in step 2 of reaction sequence 1.
2. (S)-4-Amino-5-oxopentanoate => 5-Aminolevulinate. Reaction R02272 (hemL), as in step 3 of reaction sequence 1.
3. 5-Aminolevulinate => Porphobilinogen. Reaction R00036 (VAA049_92), as in step 4 of reaction sequence 1.
4. Porphobilinogen => Hydroxymethylbilane. Reaction R00084 (hemC), as in step 5 of reaction sequence 1.
5. Hydroxymethylbilane => Uroporphyrinogen III. Reaction R03165 (VAA049_103), as in step 6 of reaction sequence 1.
6. Uroporphyrinogen III => Precorrin 2. 2 S-Adenosyl-L-methionine + Uroporphyrinogen III <=> 2 S-Adenosyl-L-homocysteine + Precorrin 2 (R03194, EC 2.1.1.107). Catalysed by uroporphyrin-III C-methyltransferase: cobA (VAA049_336); uroporphyrin-III C-methyltransferase: VAA049_102.
7. Precorrin 2 => Sirohydrochlorin. Precorrin 2 + NAD+ <=> Sirohydrochlorin + NADH + H+ (R03947, EC 1.3.1.76). Catalysed by precorrin-2 dehydrogenase: VAA049_1438.
8. Sirohydrochlorin => Siroheme. Reaction R02864. No gene is listed for this step.

## Further reactions
Coproporphyrin III => Fe-coproporphyrin III. Fe-coproporphyrin III + 2 H+ <=> Coproporphyrin III + Fe2+ (R11329, EC 4.99.1.9). Catalysed by protoporphyrin/coproporphyrin ferrochelatase: hemH.
Cob(I)yrinate a,c diamide => Adenosyl cobyrinate a,c diamide. Cob(I)yrinate a,c diamide + ATP <=> Adenosyl cobyrinate a,c diamide + Triphosphate (R05220, EC 2.5.1.17). Catalysed by cob(I)alamin adenosyltransferase: cobO.
Uroporphyrinogen I => Coproporphyrinogen I. Uroporphyrinogen I <=> Coproporphyrinogen I + 4 CO2 (R04972, EC 4.1.1.37). Catalysed by uroporphyrinogen decarboxylase: hemE.
Fe2+ => Fe3+. Oxygen + 4 Fe2+ + 4 H+ <=> 4 Fe3+ + 2 H2O (R00078, EC 1.16.3.1). Catalysed by bacterioferritin: bfr (VAA049_3320).
Heme => Biliverdin-IX-delta + Fe2+. Heme + 3 Reduced acceptor + 3 Oxygen <=> Biliverdin-IX-delta + CO + Fe2+ + 3 Acceptor + 3 H2O (R11816, EC 1.14.99.58). Catalysed by heme oxygenase (biliverdin-IX-beta and delta-forming): hutZ (VAA049_2081).
Heme => Biliverdin-IX-beta + Fe2+. Heme + 3 Reduced acceptor + 3 Oxygen <=> Biliverdin-IX-beta + CO + Fe2+ + 3 Acceptor + 3 H2O (R11817, EC 1.14.99.58). Catalysed by heme oxygenase (biliverdin-IX-beta and delta-forming): hutZ.
Cob(I)alamin => Cobamide coenzyme. ATP + Cob(I)alamin <=> Triphosphate + Cobamide coenzyme (R01492, EC 2.5.1.17). Catalysed by cob(I)alamin adenosyltransferase: cobO.
Cobinamide => Adenosyl cobinamide. ATP + Cobinamide <=> Triphosphate + Adenosyl cobinamide (R07268, EC 2.5.1.17). Catalysed by cob(I)alamin adenosyltransferase: cobO.

Name of this pathway: Porphyrin metabolism - Vibrio cholerae O49 1154-74
KEGG pathway vcx00860
Class: Metabolism > Metabolism of cofactors and vitamins

## Modules complete in this genome
Heme biosynthesis, plants and bacteria, glutamate => heme (M00121)
Cobalamin biosynthesis, cobyrinate a,c-diamide => cobalamin (M00122)
